Cardiolipin Biosynthesis CL(8:0/12:0/i-13:0/i-21:0) (SMP0305258)

Organism: Mus musculus
Category: Metabolite Pathway / Metabolic

Description:
Cardiolipin (CL) is an important component of the inner mitochondrial membrane where it constitutes about 20% of the total lipid composition. It is essential for the optimal function of numerous enzymes that are involved in mitochondrial energy metabolism (Wikipedia). Cardiolipin biosynthesis occurs mainly in the mitochondria, but there also exists an alternative synthesis route for CDP-diacylglycerol that takes place in the endoplasmic reticulum. This second route may supplement this pathway. All membrane-localized enzymes are coloured dark green in the image. First, dihydroxyacetone phosphate (or glycerone phosphate) from glycolysis is used by the cytosolic enzyme glycerol-3-phosphate dehydrogenase [NAD(+)] to synthesize sn-glycerol 3-phosphate. Second, the mitochondrial outer membrane enzyme glycerol-3-phosphate acyltransferase esterifies an acyl-group to the sn-1 position of sn-glycerol 3-phosphate to form 1-acyl-sn-glycerol 3-phosphate (lysophosphatidic acid or LPA). Third, the enzyme 1-acyl-sn-glycerol-3-phosphate acyltransferase converts LPA into phosphatidic acid (PA or 1,2-diacyl-sn-glycerol 3-phosphate) by esterifying an acyl-group to the sn-2 position of the glycerol backbone. PA is then transferred to the inner mitochondrial membrane to continue cardiolipin synthesis. Fourth, magnesium-dependent phosphatidate cytidylyltransferase catalyzes the conversion of PA into CDP-diacylglycerol. Fifth, CDP-diacylglycerol--glycerol-3-phosphate 3-phosphatidyltransferase synthesizes phosphatidylglycerophosphate (PGP). Sixth, phosphatidylglycerophosphatase and protein-tyrosine phosphatase dephosphorylates PGP to form phosphatidylglycerol (PG). Last, cardiolipin synthase catalyzes the synthesis of cardiolipin by transferring a phosphatidyl group from a second CDP-diacylglycerol to PG. It requires a divalent metal cation cofactor.

References:
PMID 3027100, PMID 3755721, PMID 3015943, PMID 1721057, PMID 16682971, PMID 16141072